One subsystem of blankName (saracardoso/Metabolic_Models), a genome-scale metabolic model of Homo sapiens: 118 reactions and 159 genes.

reaction | equation | compartment | EC | gene rule | PMID
MAR03965 | dUDP + H2O => dUMP + H+ + Pi | cytosol | 3.6.1.23 | DUT | -
MAR03968 | ADP + dUDP <=> ATP + dUMP | cytosol | 2.7.4.9 | DTYMK | -
MAR03966 | ATP + H2O => AMP + H+ + PPi | mitochondria | 3.6.1.19 | ITPA | -
MAR03967 | CDP + GDP <=> CMP + GTP | cytosol | 2.7.4.14 | CMPK1 | -
MAR03999 | ADP + H2O => AMP + H+ + Pi | extracellular | 3.6.1.5 | ENTPD1 or ENTPD3 or ENTPD8 | 11278936 Closed in the default model.
MAR04024 | ADP + CDP <=> ATP + CMP | cytosol | 2.7.4.14, 2.7.4.25 | CMPK1 | 10462544, 11912132, 132087, 7581800, 8867780
MAR04026 | ADP + CDP <=> ATP + CMP | mitochondria | 2.7.4.14 | CMPK2 | 10462544, 11912132, 132087, 7581800, 8867780
MAR04054 | ATP + thymidine => ADP + dTMP + H+ | cytosol | 2.7.1.21 | TK1 | 1063125, 14519855, 3457791
MAR04061 | H2O + UTP => H+ + Pi + UDP | extracellular | 3.6.1.39, 3.6.1.5 | ENTPD1 or ENTPD3 or ENTPD8 | 15652174, 16752921, 17095758
MAR04083 | adenosine + ATP => ADP + AMP + H+ | mitochondria | - | ADK or DCK | -
MAR04136 | GTP + H2O => GDP + H+ + Pi | extracellular | 3.6.5.1, 3.6.5.2, 3.6.5.3, 3.6.5.4, 3.6.5.5, 3.6.5.6 | ENTPD2 or DNM2 or DNM1L or EEF1A2 or DNM1 or ENTPD1 or EFL1 or EEF1A1 or GFM2 or EEF2 or ENTPD3 or GFM1 or CANT1 or TUFM or ENTPD5 or ENTPD8 or ENTPD4 or ENTPD6 or DNM3 | 15652174, 16752921, 17095758
MAR04180 | ATP + cytidine => ADP + CMP + H+ | cytosol | 2.7.1.48 | UCK1 or UCK2 or UCKL1 | 132087, 64250
MAR04185 | ATP + H+ + sulfate => adenylyl sulfate + PPi | cytosol | 2.7.7.4 | PAPSS1 or PAPSS2 | 10679223
MAR04186 | adenylyl sulfate + ATP => ADP + H+ + PAPS | cytosol | 2.7.1.25 | PAPSS1 or PAPSS2 | 10679223, 11931637
MAR04342 | H2O + IDP => H+ + IMP + Pi | extracellular | 3.6.1.5, 3.6.1.6 | ENTPD2 or ENTPD1 or ENTPD3 or CANT1 or ENTPD5 or ENTPD8 or ENTPD4 or ENTPD6 | 15652174, 16752921, 17095758 Closed in the default model.
MAR04344 | 5,6-Dihydrouracil + NAD+ <=> H+ + NADH + uracil | cytosol | 1.3.1.1 | - | 1260500
MAR04680 | 2-deoxy-D-ribose-1-phosphate + uracil <=> deoxyuridine + Pi | cytosol | 2.4.2.3 | UPP2 or UPP1 | 14038100, 14156740, 6198074, 7838140
MAR04641 | ATP + deoxyuridine => ADP + dUMP + H+ | cytosol | 2.7.1.21 | TK1 | 1063125, 16630572, 3457791
MAR04483 | ATP + thymidine => ADP + dTMP + H+ | mitochondria | 2.7.1.21 | TK2 | 1063125, 14519855, 3457791
MAR04516 | dCDP + H2O => dCMP + H+ + Pi | cytosol | 3.6.1.12 | DCTPP1 | 6121703
MAR04507 | dCMP + H2O => dUMP + NH3 | cytosol | 3.5.4.12 | DCTD | 8448179
MAR08450 | dCDP + dGDP <=> dCMP + dGTP | cytosol | 2.7.4.14 | CMPK1 | -
MAR08452 | 2 dCDP <=> dCMP + dCTP | cytosol | 2.7.4.14 | CMPK1 | -
MAR08454 | dADP + dCDP <=> dATP + dCMP | cytosol | 2.7.4.14 | CMPK1 | -
MAR07160 | 0.3 dATP + 0.2 dCTP + 0.2 dGTP + 0.3 dTTP => DNA + PPi | cytosol | 2.7.7.7 | (POLE4 and POLE3) or (POLD1 and POLD3 and POLD2 and POLD4) or (POLA2 and POLA1) or (POLA2 and POLD1 and POLD3 and POLE2 and POLA1 and POLD2 and POLE4 and POLE3 and POLD4 and POLE) or REV3L or POLQ or POLB or POLI or RFC5 or TENT4A or POLK or POLM or POLN or MYBBP1A or POLG or POLL or POLH or POLG2 | -
MAR07163 | DNA + H2O => 0.3 dAMP + 0.2 dCMP + 0.2 dGMP + 0.3 dTMP + H+ | cytosol | 3.1.11.2 | (RAD1 and RAD9A) or ATRIP or TREX2 or TREX1 | - Closed in the default model.
MAR08456 | dCDP + UDP <=> dCMP + UTP | cytosol | 2.7.4.14 | CMPK1 | -
MAR08463 | CDP + dCDP <=> CTP + dCMP | cytosol | 2.7.4.14 | CMPK1 | -
MAR07161 | 0.18 ATP + 0.3 CTP + 0.34 GTP + 0.18 UTP => PPi + RNA | cytosol | 2.7.7.6, 2.7.7.19, 2.7.7.52 | (POLR3G or POLR3GL) and (PAPOLA or PAPOLG or TENT2 or PAPOLB) and (TUT7 or TUT4 or TUT1) and POLR2J and POLR3B and POLR2B and POLR3E and POLR1H and POLR1A and POLR2E and POLRMT and POLR2F and POLR3H and POLR2C and POLR2I and MTPAP and POLR1B and POLR3F and POLR1E and POLR2D and POLR2K and POLR3A and POLR3K and POLR2H and POLR2G and POLR3D and POLR1C and POLR2L and POLR2A and POLR3C and POLR1D | - Closed in the default model.
MAR07164 | H2O + RNA => 0.18 AMP + 0.3 CMP + 0.34 GMP + H+ + 0.18 UMP | cytosol | 3.1.11.2 | (RAD1 and RAD9A) or ATRIP or TREX2 or TREX1 | - Closed in the default model.
MAR07863 | CDP + UDP <=> CTP + UMP | cytosol | 2.7.4.14 | CMPK1 | -
MAR08465 | 2 CDP <=> CMP + CTP | cytosol | 2.7.4.14 | CMPK1 | -
MAR07865 | 2 UDP <=> UMP + UTP | cytosol | 2.7.4.14 | CMPK1 | -
MAR07867 | GDP + UDP <=> GTP + UMP | cytosol | 2.7.4.14 | CMPK1 | -
MAR07869 | dADP + UDP <=> dATP + UMP | cytosol | 2.7.4.14 | CMPK1 | -
MAR08469 | CDP + dADP <=> CMP + dATP | cytosol | 2.7.4.14 | CMPK1 | -
MAR07871 | dCDP + UDP <=> dCTP + UMP | cytosol | 2.7.4.14 | CMPK1 | -
MAR08471 | CDP + dCDP <=> CMP + dCTP | cytosol | 2.7.4.14 | CMPK1 | -
MAR07873 | dGDP + UDP <=> dGTP + UMP | cytosol | 2.7.4.14 | CMPK1 | -
MAR08448 | CDP + dGDP <=> CMP + dGTP | cytosol | 2.7.4.14 | CMPK1 | -
MAR08467 | CDP + UDP <=> CMP + UTP | cytosol | 2.7.4.14 | CMPK1 | -
MAR04601 | ATP + deoxyguanosine => ADP + dGMP + H+ | mitochondria | 2.7.1.113 | DGUOK | 15748706
MAR08481 | dADP + dGDP <=> dATP + dGMP | mitochondria | - | - | -
MAR04633 | ATP + deoxyadenosine => ADP + dAMP + H+ | cytosol | 2.7.1.76 | ADA | 11812127, 202960
MAR04806 | 10-formyl-THF + GAR => H+ + N-formyl-GAR + THF | cytosol | 2.1.2.2 | GART | 11381136, 4084560, 9265631
MAR05394 | guanosine + H2O => NH3 + xanthosine | cytosol | 3.5.4.15 | - | 10348987, 14725335 Closed in the default model.
MAR07162 | 0.18 ADP + 0.3 CDP + 0.34 GDP + 0.18 UDP => Pi + RNA | cytosol | 2.7.7.8 | (POLR3G or POLR3GL) and (PAPOLA or PAPOLG or TENT2 or PAPOLB) and (TUT7 or TUT4 or TUT1) and POLR2J and POLR3B and POLR2B and POLR3E and POLR1H and POLR1A and POLR2E and POLRMT and POLR2F and POLR3H and POLR2C and POLR2I and MTPAP and POLR1B and POLR3F and POLR1E and POLR2D and POLR2K and POLR3A and POLR3K and POLR2H and POLR2G and POLR3D and POLR1C and POLR2L and POLR2A and POLR3C and POLR1D | -
MAR07713 | AMP + H2O => adenosine + Pi | lysosome | 3.1.3.5 | NT5C2 or NT5C1A or NT5C3A or NT5C or NT5E or NT5C3B or NT5C1B or NT5M or NT5C1B-RDH14 | - Closed in the default model.
MAR07716 | H2O + UMP => Pi + uridine | lysosome | 3.1.3.5 | NT5C2 or NT5C1A or NT5C3A or NT5C or NT5E or NT5C3B or NT5C1B or NT5M or NT5C1B-RDH14 | - Closed in the default model.
MAR07721 | CMP + H2O => cytidine + Pi | lysosome | 3.1.3.5 | NT5C2 or NT5C1A or NT5C3A or NT5C or NT5E or NT5C3B or NT5C1B or NT5M or NT5C1B-RDH14 | - Closed in the default model.
MAR07725 | dTMP + H2O => Pi + thymidine | lysosome | 3.1.3.- | NT5C2 or NT5C1A or NT5C3A or NT5C or NT5E or NT5C3B or NT5C1B or NT5M or NT5C1B-RDH14 | - Closed in the default model.
MAR07728 | GMP + H2O => guanosine + Pi | lysosome | 3.1.3.5 | NT5C2 or NT5C1A or NT5C3A or NT5C or NT5E or NT5C3B or NT5C1B or NT5M or NT5C1B-RDH14 | - Closed in the default model.
MAR07800 | ADP + GDP => AMP + GTP | cytosol | 2.7.4.3 | AK5 | - Closed in the default model.
MAR07801 | ADP + GDP <=> AMP + GTP | mitochondria | 2.7.4.10 | AK3 | -
MAR07802 | 2 dADP => dAMP + dATP | cytosol | 2.7.4.3 | AK5 | - Closed in the default model.
MAR07866 | 2 UDP <=> UMP + UTP | nucleus | 2.7.4.14 | CMPK1 | -
MAR07864 | CDP + UDP <=> CTP + UMP | nucleus | 2.7.4.14 | CMPK1 | -
MAR07885 | ADP + CTP <=> ATP + CDP | nucleus | 2.7.4.6 | NME1-NME2 or NME1 or NME2 | -
MAR08449 | CDP + dGDP <=> CMP + dGTP | nucleus | 2.7.4.14 | CMPK1 | -
MAR07874 | dGDP + UDP <=> dGTP + UMP | nucleus | 2.7.4.14 | CMPK1 | -
MAR07888 | ADP + dGTP <=> ATP + dGDP | nucleus | 2.7.4.6 | NME1-NME2 or NME1 or NME2 | -
MAR08451 | dCDP + dGDP <=> dCMP + dGTP | nucleus | 2.7.4.14 | CMPK1 | -
MAR08453 | 2 dCDP <=> dCMP + dCTP | nucleus | 2.7.4.14 | CMPK1 | -
MAR08455 | dADP + dCDP <=> dATP + dCMP | nucleus | 2.7.4.14 | CMPK1 | -
MAR07870 | dADP + UDP <=> dATP + UMP | nucleus | 2.7.4.14 | CMPK1 | -
MAR07892 | ADP + dATP <=> ATP + dADP | nucleus | 2.7.4.6 | NME1-NME2 or NME1 or NME2 | -
MAR08470 | CDP + dADP <=> CMP + dATP | nucleus | 2.7.4.14 | CMPK1 | -
MAR07868 | GDP + UDP <=> GTP + UMP | nucleus | 2.7.4.14 | CMPK1 | -
MAR07872 | dCDP + UDP <=> dCTP + UMP | nucleus | 2.7.4.14 | CMPK1 | -
MAR07891 | ADP + dCTP <=> ATP + dCDP | nucleus | 2.7.4.6 | NME1-NME2 or NME1 or NME2 | -
MAR08457 | dCDP + UDP <=> dCMP + UTP | nucleus | 2.7.4.14 | CMPK1 | -
MAR08459 | ADP + dCDP <=> ATP + dCMP | nucleus | 2.7.4.14 | CMPK1 | -
MAR08460 | CDP + dCDP <=> CTP + dCMP | nucleus | 2.7.4.14 | CMPK1 | -
MAR08466 | 2 CDP <=> CMP + CTP | nucleus | 2.7.4.14 | CMPK1 | -
MAR08462 | dCDP + GDP <=> dCMP + GTP | nucleus | 2.7.4.14 | CMPK1 | -
MAR08478 | ADP + dCMP + H+ <=> ATP + deoxycytidine | nucleus | 2.7.1.74 | DCK | -
MAR08479 | dCMP + H+ + UDP <=> deoxycytidine + UTP | nucleus | 2.7.1.74 | DCK | -
MAR08480 | deoxycytidine + H2O => deoxyuridine + NH3 | nucleus | 3.5.4.5 | AICDA | - Closed in the default model.
MAR07884 | ADP + UTP <=> ATP + UDP | nucleus | 2.7.4.6 | NME1-NME2 or NME1 or NME2 | -
MAR08468 | CDP + UDP <=> CMP + UTP | nucleus | 2.7.4.14 | CMPK1 | -
MAR08472 | CDP + dCDP <=> CMP + dCTP | nucleus | 2.7.4.14 | CMPK1 | -
MAR07876 | ADP + UDP <=> ATP + UMP | nucleus | 2.7.4.14 | CMPK1 | -
MAR08458 | ADP + CDP <=> ATP + CMP | nucleus | 2.7.4.14 | CMPK1 | -
MAR08464 | CDP + GDP <=> CMP + GTP | nucleus | 2.7.4.14 | CMPK1 | -
MAR07875 | ADP + UDP <=> ATP + UMP | mitochondria | 2.7.4.14 | CMPK2 | -
MAR07717 | H2O + UMP => Pi + uridine | mitochondria | - | NT5C2 or NT5C1A or NT5C3A or NT5C or NT5E or NT5C3B or NT5C1B or NT5M or NT5C1B-RDH14 | -
MAR07878 | ADP + dITP <=> ATP + dIDP | cytosol | 2.7.4.6 | NME1-NME2 or NME3 or NME4 or NME5 or NME7 or NME6 or NME1 or NME2 | -
MAR07879 | dITP + H2O => dIMP + H+ + PPi | cytosol | 3.6.1.19 | ITPA | -
MAR07880 | dIMP + H2O => deoxyinosine + Pi | cytosol | 3.1.3.- | NT5C | -
MAR07881 | ADP + dITP <=> ATP + dIDP | nucleus | 2.7.4.6 | NME1-NME2 or NME1 or NME2 | -
MAR07882 | ADP + GTP <=> ATP + GDP | nucleus | 2.7.4.6 | NME1-NME2 or NME1 or NME2 | -
MAR07883 | ADP + UTP <=> ATP + UDP | mitochondria | 2.7.4.6 | NME1-NME2 or NME3 or NME4 or NME5 or NME7 or AK9 or NME6 or NME1 or NME2 | -
MAR07886 | ADP + dTTP <=> ATP + dTDP | mitochondria | 2.7.4.6 | NME1-NME2 or NME3 or NME4 or NME5 or NME7 or AK9 or NME6 or NME1 or NME2 | -
MAR07887 | ADP + dTTP <=> ATP + dTDP | nucleus | 2.7.4.6 | NME1-NME2 or NME1 or NME2 | -
MAR07889 | ADP + dUTP <=> ATP + dUDP | nucleus | 2.7.4.6 | NME1-NME2 or NME1 or NME2 | -
MAR07890 | ADP + dCTP <=> ATP + dCDP | mitochondria | 2.7.4.6 | NME1-NME2 or NME3 or NME4 or NME5 or NME7 or AK9 or NME6 or NME1 or NME2 | -
MAR07893 | ADP + ITP <=> ATP + IDP | nucleus | 2.7.4.6 | NME1-NME2 or NME1 or NME2 | -
MAR08083 | cGMP + H2O => GMP + H+ | nucleus | 3.1.4.35 | PDE4A or PDE8A or PDE6C or PDE4C or PDE10A or PDE8B or PDE4D or PDE1A or PDE1B or PDE11A or PDE6A or PDE6B or IL18BP or PDE5A or PDE6H or PDE3B or PDE1C or PDE6D or PDE9A or PDE7B or PDE3A or PDE4B or PDE6G or PDE2A or PDE7A | - Closed in the default model.
MAR08085 | cGMP + H2O => GMP + H+ | Golgi apparatus | 3.1.4.17 | PDE4A or PDE8A or PDE6C or PDE4C or PDE10A or PDE8B or PDE4D or PDE1A or PDE1B or PDE11A or PDE6A or PDE6B or IL18BP or PDE5A or PDE6H or PDE3B or PDE1C or PDE6D or PDE9A or PDE7B or PDE3A or PDE4B or PDE6G or PDE2A or PDE7A | - Closed in the default model.
MAR08087 | cAMP + H2O => AMP + H+ | Golgi apparatus | 3.1.4.17 | PDE4A or PDE8A or PDE6C or PDE4C or PDE10A or PDE8B or PDE4D or PDE1A or PDE1B or PDE11A or PDE6A or PDE6B or IL18BP or PDE5A or PDE6H or PDE3B or PDE1C or PDE6D or PDE9A or PDE7B or PDE3A or PDE4B or PDE6G or PDE2A or PDE7A | - Closed in the default model.
MAR08443 | ADP-glucose + H2O => AMP + glucose-1-phosphate + 2 H+ | cytosol | 3.6.1.13 | NUDT5 or ADPRM or NUDT9 | -
MAR08444 | ADP-mannose + H2O => AMP + 2 H+ + mannose-1-phosphate | cytosol | 3.6.1.13 | NUDT5 or ADPRM or NUDT9 | -
MAR08445 | ATP + cytidine => ADP + CMP + H+ | mitochondria | - | UCK1 or UCK2 or UCKL1 | -
MAR08446 | cytidine + H2O => NH3 + uridine | nucleus | 3.5.4.5 | AICDA | - Closed in the default model.
MAR08461 | dCDP + GDP => dCMP + GTP | cytosol | 2.7.4.3 | AK5 | - Closed in the default model.
MAR08473 | deoxyadenosine + H2O => deoxyinosine + NH3 | extracellular | 3.5.4.4 | ADA | -
MAR08474 | ATP + 2 H2O => AMP + 2 H+ + 2 Pi | extracellular | 3.6.1.5, 3.6.1.6, 3.6.1.42 | ENTPD2 or ENTPD1 or ENTPD3 or CANT1 or ENTPD5 or ENTPD8 or ENTPD4 or ENTPD6 | - Closed in the default model.
MAR08477 | ADP + dCMP + H+ <=> ATP + deoxycytidine | mitochondria | - | DCK | -
MAR08482 | H+ + NADPH + oxidized thioredoxin => NADP+ + thioredoxin | mitochondria | 1.8.1.9 | TXNRD2 or TXNRD3 or TXNRD1 | - Closed in the default model.
MAR08483 | dUTP + H2O => dUMP + H+ + PPi | nucleus | 3.6.1.23 | DUT | -
MAR08485 | H2O + UDP => H+ + Pi + UMP | Golgi apparatus | 3.6.1.6 | CANT1 or ENTPD4 or ENTPD6 | -
MAR08486 | adenosine + Pi <=> adenine + ribose-1-phosphate | cytosol | 2.4.2.1 | PNP | -
MAR08487 | H2O + UMP => Pi + uridine | extracellular | 3.1.3.5 | NT5C3A or NT5E | -
MAR08488 | H2O + XTP => H+ + PPi + xanthosine-5-phosphate | cytosol | 3.6.1.19 | ITPA | -
MAR08489 | H2O + ITP => H+ + IMP + PPi | cytosol | 3.6.1.19 | ITPA | -
MAR04640 | ATP + dUMP => ADP + dUDP | mitochondria | 2.7.4.4, 2.7.4.9 | DTYMK | 13363863, 13363863
MAR06625 | ATP + deoxyuridine => ADP + dUMP + H+ | mitochondria | 2.7.1.21 | TK2 | -
MAR06626 | dUMP + H2O => deoxyuridine + Pi | mitochondria | 3.1.3.- | NT5C or NT5M | -

Subsystem: Nucleotide metabolism